One subsystem of AGORA2 Enterococcus faecium E1623, a genome-scale metabolic model of Enterococcus faecium E1623, version 2.01: 101 reactions and 6 genes.

reaction | equation | compartment | EC | gene rule | PMID
2-methylpropionyl-ACPmalonyl-[acyl-carrier-protein] C-acyltransferase (decarboxylating) | 2-methylpropionyl-ACP,isobutyryl-ACP + H+ + Malonyl-[acyl-carrier protein] => 4-methyl-3-oxo-pentanoyl-ACP + acyl carrier protein + CO2 | cytosol | 2.3.1.41 | OIO_RS16365 and OIO_RS16385 | -
4-methyl-3-oxo-pentanoyl-ACPNADP+ oxidoreductase | 4-methyl-3-oxo-pentanoyl-ACP + H+ + NADPH <=> 4-methyl-3-hydroxy-pentanoyl-ACP + NADP+ | cytosol | 1.1.1.100 | OIO_RS11125 or OIO_RS16370 | -
3-methylbutanoyl-ACPmalonyl-[acyl-carrier-protein] C-acyltransferase (decarboxylating) | 3-methylbutanoyl-ACP,isovaleryl-ACP + H+ + Malonyl-[acyl-carrier protein] => 5-methyl-3-oxo-hexanoyl-ACP + acyl carrier protein + CO2 | cytosol | 2.3.1.41 | OIO_RS16385 and OIO_RS16365 | -
5-methyl-3-oxo-hexanoyl-ACPNADP+ oxidoreductase | 5-methyl-3-oxo-hexanoyl-ACP + H+ + NADPH <=> 5-methyl-3-hydroxy-hexanoyl-ACP + NADP+ | cytosol | 1.1.1.100 | OIO_RS11125 or OIO_RS16370 | -
5-methyl-3-hydroxy-hexanoyl-ACP hydro-lyase | 5-methyl-3-hydroxy-hexanoyl-ACP => 5-methyl-trans-hex-2-enoyl-ACP + H2O | cytosol | 4.2.1.59 | - | -
5-methyl-trans-hex-2-enoyl-ACPNAD+ oxidoreductase (A-specific) | 5-methyl-trans-hex-2-enoyl-ACP + H+ + NADH => 5-methyl-hexanoyl-ACP + NAD+ | cytosol | 1.3.1.9 | OIO_RS12960 | -
5-methyl-hexanoyl-ACPmalonyl-[acyl-carrier-protein] C-acyltransferase (decarboxylating) | 5-methyl-hexanoyl-ACP + H+ + Malonyl-[acyl-carrier protein] => 7-methyl-3-oxo-octanoyl-ACP + acyl carrier protein + CO2 | cytosol | 2.3.1.41 | OIO_RS16365 and OIO_RS16385 | -
7-methyl-3-oxo-octanoyl-ACPNADP+ oxidoreductase | 7-methyl-3-oxo-octanoyl-ACP + H+ + NADPH <=> 7-methyl-3-hydroxy-octanoyl-ACP + NADP+ | cytosol | 1.1.1.100 | OIO_RS11125 or OIO_RS16370 | -
7-methyl-3-hydroxy-octanoyl-ACP hydro-lyase | 7-methyl-3-hydroxy-octanoyl-ACP => 7-methyl-trans-oct-2-enoyl-ACP + H2O | cytosol | 4.2.1.59 | - | -
7-methyl-trans-oct-2-enoyl-ACPNAD+ oxidoreductase (A-specific) | 7-methyl-trans-oct-2-enoyl-ACP + H+ + NADH => 7-methyl-octanoyl-ACP + NAD+ | cytosol | 1.3.1.9 | OIO_RS12960 | -
7-methyl-octanoyl-ACPmalonyl-[acyl-carrier-protein] C-acyltransferase (decarboxylating) | 7-methyl-octanoyl-ACP + H+ + Malonyl-[acyl-carrier protein] => 9-methyl-3-oxo-decanoyl-ACP + acyl carrier protein + CO2 | cytosol | 2.3.1.41 | OIO_RS16365 and OIO_RS16385 | -
9-methyl-3-oxo-decanoyl-ACPNADP+ oxidoreductase | 9-methyl-3-oxo-decanoyl-ACP + H+ + NADPH <=> 9-methyl-3-hydroxy-decanoyl-ACP + NADP+ | cytosol | 1.1.1.100 | OIO_RS11125 or OIO_RS16370 | -
9-methyl-3-hydroxy-decanoyl-ACP hydro-lyase | 9-methyl-3-hydroxy-decanoyl-ACP => 9-methyl-trans-dec-2-enoyl-ACP + H2O | cytosol | 4.2.1.59 | - | -
9-methyl-trans-dec-2-enoyl-ACPNAD+ oxidoreductase (A-specific) | 9-methyl-trans-dec-2-enoyl-ACP + H+ + NADH => 9-methyl-decanoyl-ACP + NAD+ | cytosol | 1.3.1.9 | OIO_RS12960 | -
9-methyl-decanoyl-ACPmalonyl-[acyl-carrier-protein] C-acyltransferase (decarboxylating) | 9-methyl-decanoyl-ACP + H+ + Malonyl-[acyl-carrier protein] => 11-methyl-3-oxo-dodecanoyl-ACP + acyl carrier protein + CO2 | cytosol | 2.3.1.41 | OIO_RS16365 and OIO_RS16385 | -
11-methyl-3-oxo-dodecanoyl-ACPNADP+ oxidoreductase | 11-methyl-3-oxo-dodecanoyl-ACP + H+ + NADPH <=> 11-methyl-3-hydroxy-dodecanoyl-ACP + NADP+ | cytosol | 1.1.1.100 | OIO_RS16370 or OIO_RS11125 | -
11-methyl-3-hydroxy-dodecanoyl-ACP hydro-lyase | 11-methyl-3-hydroxy-dodecanoyl-ACP => 11-methyl-trans-dodec-2-enoyl-ACP + H2O | cytosol | 4.2.1.59 | - | -
11-methyl-trans-dodec-2-enoyl-ACPNAD+ oxidoreductase (A-specific) | 11-methyl-trans-dodec-2-enoyl-ACP + H+ + NADH => 11-methyl-dodecanoyl-ACP + NAD+ | cytosol | 1.3.1.9 | OIO_RS12960 | -
11-methyl-dodecanoyl-ACPmalonyl-[acyl-carrier-protein] C-acyltransferase (decarboxylating) | 11-methyl-dodecanoyl-ACP + H+ + Malonyl-[acyl-carrier protein] => 13-methyl-3-oxo-tetra-decanoyl-ACP + acyl carrier protein + CO2 | cytosol | 2.3.1.41 | OIO_RS16385 and OIO_RS16365 | -
13-methyl-3-oxo-tetra-decanoyl-ACPNADP+ oxidoreductase | 13-methyl-3-oxo-tetra-decanoyl-ACP + H+ + NADPH <=> 13-methyl-3-hydroxy-tetra-decanoyl-ACP + NADP+ | cytosol | 1.1.1.100 | OIO_RS11125 or OIO_RS16370 | -
13-methyl-3-hydroxy-tetra-decanoyl-ACP hydro-lyase | 13-methyl-3-hydroxy-tetra-decanoyl-ACP => 13-methyl-trans-tetra-dec-2-enoyl-ACP + H2O | cytosol | 4.2.1.59 | - | -
13-methyl-trans-tetra-dec-2-enoyl-ACPNAD+ oxidoreductase (A-specific) | 13-methyl-trans-tetra-dec-2-enoyl-ACP + H+ + NADH => 13-methyl-tetra-decanoyl-ACP + NAD+ | cytosol | 1.3.1.9 | OIO_RS12960 | -
13-methyl-tetra-decanoyl-ACPmalonyl-[acyl-carrier-protein] C-acyltransferase (decarboxylating) | 13-methyl-tetra-decanoyl-ACP + H+ + Malonyl-[acyl-carrier protein] => 15-methyl-3-oxo-hexa-decanoyl-ACP + acyl carrier protein + CO2 | cytosol | 2.3.1.41 | OIO_RS16365 and OIO_RS16385 | -
15-methyl-3-oxo-hexa-decanoyl-ACPNADP+ oxidoreductase | 15-methyl-3-oxo-hexa-decanoyl-ACP + H+ + NADPH <=> 15-methyl-3-hydroxy-hexa-decanoyl-ACP + NADP+ | cytosol | 1.1.1.100 | OIO_RS11125 or OIO_RS16370 | -
15-methyl-3-hydroxy-hexa-decanoyl-ACP hydro-lyase | 15-methyl-3-hydroxy-hexa-decanoyl-ACP => 15-methyl-trans-hexa-dec-2-enoyl-ACP + H2O | cytosol | 4.2.1.59 | - | -
15-methyl-trans-hexa-dec-2-enoyl-ACPNAD+ oxidoreductase (A-specific) | 15-methyl-trans-hexa-dec-2-enoyl-ACP + H+ + NADH => 15-methyl-hexa-decanoyl-ACP + NAD+ | cytosol | 1.3.1.9 | OIO_RS12960 | -
4-methyl-3-oxo-hexanoyl-ACPmalonyl-[acyl-carrier-protein] C-acyltransferase (decarboxylating) | 2-methylbutanoyl-ACP,2-methylbutyryl-ACP + H+ + Malonyl-[acyl-carrier protein] => 4-methyl-3-oxo-hexanoyl-ACP + acyl carrier protein + CO2 | cytosol | 2.3.1.41 | OIO_RS16365 and OIO_RS16385 | -
4-methyl-3-oxo-hexanoyl-ACPNADP+ oxidoreductase | 4-methyl-3-oxo-hexanoyl-ACP + H+ + NADPH <=> 4-methyl-3-hydroxy-hexanoyl-ACP + NADP+ | cytosol | 1.1.1.100 | OIO_RS16370 or OIO_RS11125 | -
4-methyl-3-hydroxy-hexanoyl-ACP hydro-lyase | 4-methyl-3-hydroxy-hexanoyl-ACP => 4-methyl-trans-hex-2-enoyl-ACP + H2O | cytosol | 4.2.1.59 | - | -
4-methyl-trans-hex-2-enoyl-ACPNAD+ oxidoreductase (A-specific) | 4-methyl-trans-hex-2-enoyl-ACP + H+ + NADH => 4-methyl-hexanoyl-ACP + NAD+ | cytosol | 1.3.1.9 | OIO_RS12960 | -
4-methyl-hexanoyl-ACPmalonyl-[acyl-carrier-protein] C-acyltransferase (decarboxylating) | 4-methyl-hexanoyl-ACP + H+ + Malonyl-[acyl-carrier protein] => 6-methyl-3-oxo-octanoyl-ACP + acyl carrier protein + CO2 | cytosol | 2.3.1.41 | OIO_RS16385 and OIO_RS16365 | -
6-methyl-3-oxo-octanoyl-ACPNADP+ oxidoreductase | 6-methyl-3-oxo-octanoyl-ACP + H+ + NADPH <=> 6-methyl-3-hydroxy-octanoyl-ACP + NADP+ | cytosol | 1.1.1.100 | OIO_RS16370 or OIO_RS11125 | -
6-methyl-3-hydroxy-octanoyl-ACP hydro-lyase | 6-methyl-3-hydroxy-octanoyl-ACP => 6-methyl-trans-oct-2-enoyl-ACP + H2O | cytosol | 4.2.1.59 | - | -
6-methyl-trans-oct-2-enoyl-ACPNAD+ oxidoreductase (A-specific) | 6-methyl-trans-oct-2-enoyl-ACP + H+ + NADH => 6-methyl-octanoyl-ACP + NAD+ | cytosol | 1.3.1.9 | OIO_RS12960 | -
6-methyl-octanoyl-ACPmalonyl-[acyl-carrier-protein] C-acyltransferase (decarboxylating) | 6-methyl-octanoyl-ACP + H+ + Malonyl-[acyl-carrier protein] => 8-methyl-3-oxo-decanoyl-ACP + acyl carrier protein + CO2 | cytosol | 2.3.1.41 | OIO_RS16385 and OIO_RS16365 | -
8-methyl-3-oxo-decanoyl-ACPNADP+ oxidoreductase | 8-methyl-3-oxo-decanoyl-ACP + H+ + NADPH <=> 8-methyl-3-hydroxy-decanoyl-ACP + NADP+ | cytosol | 1.1.1.100 | OIO_RS16370 or OIO_RS11125 | -
8-methyl-3-hydroxy-decanoyl-ACP hydro-lyase | 8-methyl-3-hydroxy-decanoyl-ACP => 8-methyl-trans-dec-2-enoyl-ACP + H2O | cytosol | 4.2.1.59 | - | -
8-methyl-trans-dec-2-enoyl-ACPNAD+ oxidoreductase (A-specific) | 8-methyl-trans-dec-2-enoyl-ACP + H+ + NADH => 8-methyl-decanoyl-ACP + NAD+ | cytosol | 1.3.1.9 | OIO_RS12960 | -
8-methyl-decanoyl-ACPmalonyl-[acyl-carrier-protein] C-acyltransferase (decarboxylating) | 8-methyl-decanoyl-ACP + H+ + Malonyl-[acyl-carrier protein] => 10-methyl-3-oxo-dodecanoyl-ACP + acyl carrier protein + CO2 | cytosol | 2.3.1.41 | OIO_RS16385 and OIO_RS16365 | -
10-methyl-3-oxo-dodecanoyl-ACPNADP+ oxidoreductase | 10-methyl-3-oxo-dodecanoyl-ACP + H+ + NADPH <=> 10-methyl-3-hydroxy-dodecanoyl-ACP + NADP+ | cytosol | 1.1.1.100 | OIO_RS16370 or OIO_RS11125 | -
10-methyl-3-hydroxy-dodecanoyl-ACP hydro-lyase | 10-methyl-3-hydroxy-dodecanoyl-ACP => 10-methyl-trans-dodec-2-enoyl-ACP + H2O | cytosol | 4.2.1.59 | - | -
10-methyl-trans-dodec-2-enoyl-ACPNAD+ oxidoreductase (A-specific) | 10-methyl-trans-dodec-2-enoyl-ACP + H+ + NADH => 10-methyl-dodecanoyl-ACP + NAD+ | cytosol | 1.3.1.9 | OIO_RS12960 | -
10-methyl-dodecanoyl-ACPmalonyl-[acyl-carrier-protein] C-acyltransferase (decarboxylating) | 10-methyl-dodecanoyl-ACP + H+ + Malonyl-[acyl-carrier protein] => 12-methyl-3-oxo-tetra-decanoyl-ACP + acyl carrier protein + CO2 | cytosol | 2.3.1.41 | OIO_RS16365 and OIO_RS16385 | -
12-methyl-3-oxo-tetra-decanoyl-ACPNADP+ oxidoreductase | 12-methyl-3-oxo-tetra-decanoyl-ACP + H+ + NADPH <=> 12-methyl-3-hydroxy-tetra-decanoyl-ACP + NADP+ | cytosol | 1.1.1.100 | OIO_RS16370 or OIO_RS11125 | -
12-methyl-3-hydroxy-tetra-decanoyl-ACP hydro-lyase | 12-methyl-3-hydroxy-tetra-decanoyl-ACP => 12-methyl-trans-tetra-dec-2-enoyl-ACP + H2O | cytosol | 4.2.1.59 | - | -
12-methyl-trans-tetra-dec-2-enoyl-ACPNAD+ oxidoreductase (A-specific) | 12-methyl-trans-tetra-dec-2-enoyl-ACP + H+ + NADH => 12-methyl-tetra-decanoyl-ACP + NAD+ | cytosol | 1.3.1.9 | OIO_RS12960 | -
12-methyl-tetra-decanoyl-ACPmalonyl-[acyl-carrier-protein] C-acyltransferase (decarboxylating) | 12-methyl-tetra-decanoyl-ACP + H+ + Malonyl-[acyl-carrier protein] => 14-methyl-3-oxo-hexa-decanoyl-ACP + acyl carrier protein + CO2 | cytosol | 2.3.1.41 | OIO_RS16365 and OIO_RS16385 | -
14-methyl-3-oxo-hexa-decanoyl-ACPNADP+ oxidoreductase | 14-methyl-3-oxo-hexa-decanoyl-ACP + H+ + NADPH <=> 14-methyl-3-hydroxy-hexa-decanoyl-ACP + NADP+ | cytosol | 1.1.1.100 | OIO_RS16370 or OIO_RS11125 | -
14-methyl-3-hydroxy-hexa-decanoyl-ACP hydro-lyase | 14-methyl-3-hydroxy-hexa-decanoyl-ACP => 14-methyl-trans-hexa-dec-2-enoyl-ACP + H2O | cytosol | 4.2.1.59 | - | -
14-methyl-trans-hexa-dec-2-enoyl-ACPNAD+ oxidoreductase (A-specific) | 14-methyl-trans-hexa-dec-2-enoyl-ACP + H+ + NADH => 14-methyl-hexa-decanoyl-ACP + NAD+ | cytosol | 1.3.1.9 | OIO_RS12960 | -
enoyl-[acyl-carrier-protein] reductase (NADH) (n-C10:0) | H+ + NADH + trans-Dec-2-enoyl-[acyl-carrier protein] => Decanoyl-ACP (n-C10:0ACP) + NAD+ | cytosol | 1.3.1.9 | OIO_RS12960 | -
3-oxoacyl-[acyl-carrier-protein] synthase (n-C12:0) | Decanoyl-ACP (n-C10:0ACP) + H+ + Malonyl-[acyl-carrier protein] => 3-Oxododecanoyl-[acyl-carrier protein] + acyl carrier protein + CO2 | cytosol | 2.3.1.41 | OIO_RS16365 and OIO_RS16385 | -
3-oxoacyl-[acyl-carrier-protein] reductase (n-C12:0) | 3-Oxododecanoyl-[acyl-carrier protein] + H+ + NADPH <=> (R)-3-Hydroxydodecanoyl-[acyl-carrier protein] + NADP+ | cytosol | 1.1.1.100 | OIO_RS11125 or OIO_RS16370 | -
10-methyl-trans-undec-2-enoyl-ACPNAD+ oxidoreductase (A-specific) | 10-methyl-trans-undec-2-enoyl-ACP + H+ + NADH => 10-methyl-undecanoyl-ACP + NAD+ | cytosol | 1.3.1.9 | OIO_RS12960 | -
10-methyl-undecanoyl-ACPmalonyl-[acyl-carrier-protein] C-acyltransferase (decarboxylating) | 10-methyl-undecanoyl-ACP + H+ + Malonyl-[acyl-carrier protein] => 12-methyl-3-oxo-tridecanoyl-ACP + acyl carrier protein + CO2 | cytosol | 2.3.1.41 | OIO_RS16385 and OIO_RS16365 | -
12-methyl-3-oxo-tridecanoyl-ACPNADP+ oxidoreductase | 12-methyl-3-oxo-tridecanoyl-ACP + H+ + NADPH <=> 12-methyl-3-hydroxy-tridecanoyl-ACP + NADP+ | cytosol | 1.1.1.100 | OIO_RS16370 or OIO_RS11125 | -
enoyl-[acyl-carrier-protein] reductase (NADH) (n-C12:0) | H+ + NADH + trans-Dodec-2-enoyl-[acyl-carrier protein] => Dodecanoyl-ACP (n-C12:0ACP) + NAD+ | cytosol | 1.3.1.9 | OIO_RS12960 | -
3-oxoacyl-[acyl-carrier-protein] synthase (n-C14:0) | Dodecanoyl-ACP (n-C12:0ACP) + H+ + Malonyl-[acyl-carrier protein] => 3-Oxotetradecanoyl-[acyl-carrier protein] + acyl carrier protein + CO2 | cytosol | 2.3.1.41 | OIO_RS16385 and OIO_RS16365 | -
3-oxoacyl-[acyl-carrier-protein] reductase (n-C14:0) | 3-Oxotetradecanoyl-[acyl-carrier protein] + H+ + NADPH <=> (R)-3-Hydroxytetradecanoyl-[acyl-carrier protein] + NADP+ | cytosol | 1.1.1.100 | OIO_RS16370 or OIO_RS11125 | -
12-methyl-trans-tridec-2-enoyl-ACPNAD+ oxidoreductase (A-specific) | 12-methyl-trans-tridec-2-enoyl-ACP + H+ + NADH => 12-methyl-tridecanoyl-ACP + NAD+ | cytosol | 1.3.1.9 | OIO_RS12960 | -
12-methyl-tridecanoyl-ACPmalonyl-[acyl-carrier-protein] C-acyltransferase (decarboxylating) | 12-methyl-tridecanoyl-ACP + H+ + Malonyl-[acyl-carrier protein] => 14-methyl-3-oxo-pentadecanoyl-ACP + acyl carrier protein + CO2 | cytosol | 2.3.1.41 | OIO_RS16385 and OIO_RS16365 | -
14-methyl-3-oxo-pentadecanoyl-ACPNADP+ oxidoreductase | 14-methyl-3-oxo-pentadecanoyl-ACP + H+ + NADPH <=> 14-methyl-3-hydroxy-pentadecanoyl-ACP + NADP+ | cytosol | 1.1.1.100 | OIO_RS16370 or OIO_RS11125 | -
enoyl-[acyl-carrier-protein] reductase (NADH) (n-C14:0) | H+ + NADH + trans-Tetradec-2-enoyl-[acyl-carrier protein] => Myristoyl-ACP (n-C14:0ACP) + NAD+ | cytosol | 1.3.1.9 | OIO_RS12960 | -
3-oxoacyl-[acyl-carrier-protein] synthase (n-C16:0) | H+ + Malonyl-[acyl-carrier protein] + Myristoyl-ACP (n-C14:0ACP) => 3-Oxohexadecanoyl-[acyl-carrier protein] + acyl carrier protein + CO2 | cytosol | 2.3.1.41 | OIO_RS16365 and OIO_RS16385 | -
3-oxoacyl-[acyl-carrier-protein] reductase (n-C16:0) | 3-Oxohexadecanoyl-[acyl-carrier protein] + H+ + NADPH <=> R-3-hydroxypalmitoyl-[acyl-carrier protein] + NADP+ | cytosol | 1.1.1.100 | OIO_RS16370 or OIO_RS11125 | -
14-methyl-trans-pentadec-2-enoyl-ACPNAD+ oxidoreductase (A-specific) | 14-methyl-trans-pentadec-2-enoyl-ACP + H+ + NADH => 14-methyl-pentadecanoyl-ACP + NAD+ | cytosol | 1.3.1.9 | OIO_RS12960 | -
enoyl-[acyl-carrier-protein] reductase (NADH) (n-C16:0) | H+ + NADH + trans-Hexadec-2-enoyl-[acyl-carrier protein] => NAD+ + Palmitoyl-ACP (n-C16:0ACP) | cytosol | 1.3.1.9 | OIO_RS12960 | -
3-oxoacyl-[acyl-carrier-protein] synthase (n-C18:0) | H+ + Malonyl-[acyl-carrier protein] + Palmitoyl-ACP (n-C16:0ACP) => 3-Oxooctadecanoyl-[acyl-carrier protein] + acyl carrier protein + CO2 | cytosol | 2.3.1.41 | OIO_RS16365 and OIO_RS16385 | -
3-oxoacyl-[acyl-carrier-protein] reductase (n-C18:0) | 3-Oxooctadecanoyl-[acyl-carrier protein] + H+ + NADPH <=> (R)-3-Hydroxyoctadecanoyl-[acyl-carrier protein] + NADP+ | cytosol | 1.1.1.100 | OIO_RS16370 or OIO_RS11125 | -
enoyl-[acyl-carrier-protein] reductase (NADH) (n-C18:0) | H+ + NADH + trans-octadec-2-enoyl-[acyl-carrier protein] => NAD+ + Octadecanoyl-ACP (n-C18:0ACP) | cytosol | 1.3.1.9 | OIO_RS12960 | -
enoyl-[acyl-carrier-protein] reductase (NADH) (n-C4:0) | But-2-enoyl-[acyl-carrier protein] + H+ + NADH => Butyryl-ACP (n-C4:0ACP) + NAD+ | cytosol | 1.3.1.9 | OIO_RS12960 | -
3-oxoacyl-[acyl-carrier-protein] synthase (n-C6:0) | Butyryl-ACP (n-C4:0ACP) + H+ + Malonyl-[acyl-carrier protein] => 3-Oxohexanoyl-[acyl-carrier protein] + acyl carrier protein + CO2 | cytosol | 2.3.1.41 | OIO_RS16365 and OIO_RS16385 | -
3-oxoacyl-[acyl-carrier-protein] reductase (n-C6:0) | 3-Oxohexanoyl-[acyl-carrier protein] + H+ + NADPH <=> (R)-3-Hydroxyhexanoyl-[acyl-carrier protein] + NADP+ | cytosol | 1.1.1.100 | OIO_RS16370 or OIO_RS11125 | -
4-methyl-trans-pent-2-enoyl-ACPNAD+ oxidoreductase (A-specific) | 4-methyl-trans-pent-2-enoyl-ACP + H+ + NADH => 4-methyl-pentanoyl-ACP + NAD+ | cytosol | 1.3.1.9 | OIO_RS12960 | -
4-methyl-pentanoyl-ACPmalonyl-[acyl-carrier-protein] C-acyltransferase (decarboxylating) | 4-methyl-pentanoyl-ACP + H+ + Malonyl-[acyl-carrier protein] => 6-methyl-3-oxo-heptanoyl-ACP + acyl carrier protein + CO2 | cytosol | 2.3.1.41 | OIO_RS16385 and OIO_RS16365 | -
6-methyl-3-oxo-heptanoyl-ACPNADP+ oxidoreductase | 6-methyl-3-oxo-heptanoyl-ACP + H+ + NADPH <=> 6-methyl-3-hydroxy-heptanoyl-ACP + NADP+ | cytosol | 1.1.1.100 | OIO_RS16370 or OIO_RS11125 | -
enoyl-[acyl-carrier-protein] reductase (NADH) (n-C6:0) | H+ + NADH + trans-Hex-2-enoyl-[acyl-carrier protein] => Hexanoyl-ACP (n-C6:0ACP) + NAD+ | cytosol | 1.3.1.9 | OIO_RS12960 | -
3-oxoacyl-[acyl-carrier-protein] synthase (n-C8:0) | H+ + Hexanoyl-ACP (n-C6:0ACP) + Malonyl-[acyl-carrier protein] => 3-Oxooctanoyl-[acyl-carrier protein] + acyl carrier protein + CO2 | cytosol | 2.3.1.41 | OIO_RS16385 and OIO_RS16365 | -
3-oxoacyl-[acyl-carrier-protein] reductase (n-C8:0) | 3-Oxooctanoyl-[acyl-carrier protein] + H+ + NADPH <=> (R)-3-Hydroxyoctanoyl-[acyl-carrier protein] + NADP+ | cytosol | 1.1.1.100 | OIO_RS16370 or OIO_RS11125 | -
6-methyl-trans-hept-2-enoyl-ACPNAD+ oxidoreductase (A-specific) | 6-methyl-trans-hept-2-enoyl-ACP + H+ + NADH => 6-methyl-heptanoyl-ACP + NAD+ | cytosol | 1.3.1.9 | OIO_RS12960 | -
6-methyl-heptanoyl-ACPmalonyl-[acyl-carrier-protein] C-acyltransferase (decarboxylating) | 6-methyl-heptanoyl-ACP + H+ + Malonyl-[acyl-carrier protein] => 8-methyl-3-oxo-nonanoyl-ACP + acyl carrier protein + CO2 | cytosol | 2.3.1.41 | OIO_RS16385 and OIO_RS16365 | -
8-methyl-3-oxo-nonanoyl-ACPNADP+ oxidoreductase | 8-methyl-3-oxo-nonanoyl-ACP + H+ + NADPH <=> 8-methyl-3-hydroxy-nonanoyl-ACP + NADP+ | cytosol | 1.1.1.100 | OIO_RS16370 or OIO_RS11125 | -
enoyl-[acyl-carrier-protein] reductase (NADH) (n-C8:0) | H+ + NADH + trans-Oct-2-enoyl-[acyl-carrier protein] => NAD+ + Octanoyl-ACP (n-C8:0ACP) | cytosol | 1.3.1.9 | OIO_RS12960 | -
3-oxoacyl-[acyl-carrier-protein] synthase (n-C10:0) | H+ + Malonyl-[acyl-carrier protein] + Octanoyl-ACP (n-C8:0ACP) => 3-Oxodecanoyl-[acyl-carrier protein] + acyl carrier protein + CO2 | cytosol | 2.3.1.41 | OIO_RS16365 and OIO_RS16385 | -
3-oxoacyl-[acyl-carrier-protein] reductase (n-C10:0) | 3-Oxodecanoyl-[acyl-carrier protein] + H+ + NADPH <=> (R)-3-Hydroxydecanoyl-[acyl-carrier protein] + NADP+ | cytosol | 1.1.1.100 | OIO_RS16370 or OIO_RS11125 | -
8-methyl-trans-non-2-enoyl-ACPNAD+ oxidoreductase (A-specific) | 8-methyl-trans-non-2-enoyl-ACP + H+ + NADH => 8-methyl-nonanoyl-ACP + NAD+ | cytosol | 1.3.1.9 | OIO_RS12960 | -
8-methyl-nonanoyl-ACPmalonyl-[acyl-carrier-protein] C-acyltransferase (decarboxylating) | 8-methyl-nonanoyl-ACP + H+ + Malonyl-[acyl-carrier protein] => 10-methyl-3-oxo-undecanoyl-ACP + acyl carrier protein + CO2 | cytosol | 2.3.1.41 | OIO_RS16365 and OIO_RS16385 | -
10-methyl-3-oxo-undecanoyl-ACPNADP+ oxidoreductase | 10-methyl-3-oxo-undecanoyl-ACP + H+ + NADPH <=> 10-methyl-3-hydroxy-undecanoyl-ACP + NADP+ | cytosol | 1.1.1.100 | OIO_RS11125 or OIO_RS16370 | -
Fatty-Acid- Coenzyme A Ligase (Tetradecanoate) | ATP + CoA + tetradecanoate (n-C14:0) => AMP + Diphosphate + Tetradecanoyl-CoA (n-C14:0CoA) | cytosol | 6.2.1.3 | OIO_RS10150 | -
C160 Fatty Acid Activation | ATP + CoA + Hexadecanoate (n-C16:0) => AMP + Palmitoyl-CoA (n-C16:0CoA) + Diphosphate | cytosol | 6.2.1.3 | OIO_RS10150 | -
Fatty-Acid- Coenzyme A Ligase (Hexadecenoate) | ATP + CoA + Hexadecenoate (n-C16:1) <=> AMP + Hexadecenoyl-CoA (n-C16:1CoA) + Diphosphate | cytosol | - | OIO_RS10150 | -
C180 Fatty Acid Activation | ATP + CoA + octadecanoate (n-C18:0) => AMP + Diphosphate + Stearoyl-CoA (n-C18:0CoA) | cytosol | 6.2.1.3 | OIO_RS10150 | -
C181 Fatty Acid Activation | ATP + CoA + octadecenoate (n-C18:1) => AMP + Octadecenoyl-CoA (n-C18:1CoA) + Diphosphate | cytosol | 6.2.1.3 | OIO_RS10150 | -
fatty-acid--CoA ligase (ANTEISO15) | ATP + CoA + Fatty acid (Anteiso-C15:0) <=> fa4coa,Anteiso-C15:0 CoA Anteisopentadecanoyl-CoA + AMP + Diphosphate | cytosol | 6.2.1.3 | OIO_RS10150 | -
fatty-acid--CoA ligase (ANTEISO17) | ATP + CoA + Fatty acid (Anteiso-C17:0) <=> fa12coa,Anteiso-C17:0 CoA Anteisoheptadecanoyl-CoA + AMP + Diphosphate | cytosol | 6.2.1.3 | OIO_RS10150 | -
fatty-acid--CoA ligase (ISO14) | ATP + CoA + Fatty acid (Iso-C14:0) <=> AMP + fa1coa,Iso-C14:0 CoA Isotetradecanoyl-CoA + Diphosphate | cytosol | 6.2.1.3 | OIO_RS10150 | -
fatty-acid--CoA ligase (ISO15) | ATP + CoA + Fatty acid (Iso-C15:0) <=> AMP + fa3coa,Iso-C15:0 CoA Isopentadecanoyl-CoA + Diphosphate | cytosol | 6.2.1.3 | OIO_RS10150 | -
fatty-acid--CoA ligase (ISO16) | ATP + CoA + Fatty acid (iso-C16:0) <=> AMP + fa6coa,Iso-C16:0 CoA Isohexadecanoyl-CoA + Diphosphate | cytosol | 6.2.1.3 | OIO_RS10150 | -
fatty-acid--CoA ligase (ISO17) | ATP + CoA + Fatty acid (Iso-C17:0) <=> AMP + fa11coa, Iso-C17:0 CoA Isoheptadecanoyl-CoA + Diphosphate | cytosol | 6.2.1.3 | OIO_RS10150 | -
beta-ketoacyl-ACP synthase | Acetyl-ACP + H+ + Malonyl-[acyl-carrier protein] => acyl carrier protein + Acetoacetyl-ACP + CO2 | cytosol | 2.3.1.41 | OIO_RS16365 and OIO_RS16385 | -
3-oxoacyl-[acyl-carrier-protein] reductase (n-C4:0) | Acetoacetyl-ACP + H+ + NADPH <=> (3R)-3-Hydroxyacyl-[acyl-carrier protein] + NADP+ | cytosol | 1.1.1.100 | OIO_RS11125 or OIO_RS16370 | -

Genes: OIO_RS16370, OIO_RS11125, OIO_RS16365, OIO_RS16385, OIO_RS12960, OIO_RS10150

Subsystem: Fatty acid synthesis